C_acetobutylicum (DriesClose/Validation-PaRMMoSaHN): phytosterol biosynthesis (plants)
Organism: an organism or community that the file does not name
4 reactions and 2 genes.

1. S-Adenosyl-L-methionine:zymosterol C-methyltransferase, EC 2.1.1.41
   S-Adenosyl-L-methionine + Zymosterol -> H+ + S-Adenosyl-homocysteine + Fecosterol  (cytosol)
   Genes: BCPNCO_04645

2. ergosterol:NADP+ Delta24(24(1))-oxidoreductase, EC 1.3.1.71
   H+ + NADPH + 5,7,22,24(28)-Ergostatetraenol -> NADP + Ergosterol  (cytosol)
   Genes: BCPNCO_05510

3. S-adenosyl-L-methionine:24-methylenelophenol C-methyltransferase, EC 2.1.1.143
   S-Adenosyl-L-methionine + 24-Methylene lophenol -> H+ + S-Adenosyl-homocysteine + 24-Ethylidene lophenol  (cytosol)
   Genes: BCPNCO_04645

4. rxn07312, EC 2.1.1.41
   S-Adenosyl-L-methionine + Cycloartenol -> H+ + S-Adenosyl-homocysteine + 24-Methylenecycloartanol  (cytosol)
   Genes: BCPNCO_04645

Genes: BCPNCO_04645, BCPNCO_05510